Path2Models BMID000000140703: Biotin metabolism
Organism: Rhodopseudomonas palustris (strain HaA2)
16 reactions and 28 genes.
The model assigns no subsystems; reactions are grouped by the KEGG pathway of their KEGG reaction, so a group may be only a fragment of its pathway. Arrows are two-way because the pipeline did not curate directions.

1. Biotinyl-5'-AMP:apo-[carboxylase] ligase (AMP-forming), EC 6.3.4.10, 6.3.4.11, 6.3.4.15, 6.3.4.9
   H(+) + AMP + Holo-[carboxylase] <-> biotinyl-5'-AMP + Apo-[carboxylase]  (intracellular)
   Genes: RPB_2588 or RPB_3299

2. biotin:CoA ligase (AMP-forming), EC 6.2.1.11, 6.3.4.10, 6.3.4.11, 6.3.4.15, 6.3.4.9
   H(+) + ATP + biotin <-> diphosphate(3-) + biotinyl-5'-AMP  (intracellular)
   Genes: RPB_2588 or RPB_3299

3. 6-Carboxyhyxanoate:CoA ligase (AMP-forming), EC 6.2.1.14
   diphosphate(3-) + AMP + pimeloyl-CoA(5-) <-> CoA + pimelate(2-) + ATP  (intracellular)
   Genes: MetaCyc_GHF1_4399_MONOMER

4. dethiobiotin:sulfur sulfurtransferase, EC 2.8.1.6
   2 H(+) + dethiobiotin(1-) + 2 S-adenosyl-L-methionine + 2 e(-) + a sulfur acceptor <-> biotin + 2 5'-deoxyadenosine + 2 L-methionine zwitterion  (intracellular)
   Genes: RPB_3331

5. 7,8-Diaminononanoate:carbon-dioxide cyclo-ligase, EC 6.3.3.3
   3 H(+) + dethiobiotin(1-) + ADP + phosphate <-> 7,8-diaminononanoate cation + CO(2) + ATP  (intracellular)
   Genes: RPB_4343 or MetaCyc_GHF1_4398_MONOMER

6. 6-Carboxyhexanoyl-CoA:L-alanine C-carboxyhexanoyltransferase (decarboxylating), EC 2.3.1.47
   H(+) + L-alanine zwitterion + pimeloyl-CoA(5-) <-> 8-amino-7-oxononanoic acid zwitterion + CoA + CO(2)  (intracellular)
   Genes: RPB_4344 or MetaCyc_GHF1_4399_MONOMER

7. S-Adenosyl-L-methionine:8-amino-7-oxononanoate aminotransferase, EC 2.6.1.62
   8-amino-7-oxononanoic acid zwitterion + S-adenosyl-L-methionine <-> 7,8-diaminononanoate cation + S-adenosyl-4-methylthio-2-oxobutanoate  (intracellular)
   Genes: RPB_4342 or MetaCyc_GHF1_4397_MONOMER

8. RXN-11484.c, EC 2.3.1.47
   8-amino-7-oxononanoic acid zwitterion + CO(2) + holo-[acyl-carrier protein] <-> Pimelyl-[acyl-carrier protein] + L-alanine zwitterion  (intracellular)
   Genes: RPB_4344

9. glutaryl-[acp]-methyl-ester:malonyl-[acyl-carrier protein] C-acyltransferase (decarboxylating), EC 2.3.1.179, 2.3.1.41
   CO(2) + holo-[acyl-carrier protein] + 3-Ketopimeloyl-[acp] methyl ester <-> carboxyacetyl-[acyl-carrier protein] + Glutaryl-[acp] methyl ester  (intracellular)
   Genes: RPB_0612 or RPB_2469 or RPB_3355 or RPB_3356

10. glutaryl-[acp]-methyl-ester:NADP+ oxidoreductase, EC 1.3.1.10
   H(+) + NADPH + Enoylglutaryl-[acp] methyl ester <-> NADP(+) + Glutaryl-[acp] methyl ester  (intracellular)
   Genes: RPB_0611 or RPB_1025 or RPB_1211

11. 3-hydroxyglutaryl-[acp]-methyl-ester:NADP+ oxidoreductase, EC 1.1.1.100
   H(+) + NADPH + 3-Ketoglutaryl-[acp] methyl ester <-> NADP(+) + 3-Hydroxyglutaryl-[acp] methyl ester  (intracellular)
   Genes: RPB_0994 or RPB_2093 or RPB_2467 or RPB_3242 or RPB_3848 or RPB_3849 or RPB_3897 or RPB_4075 or RPB_4527 or RPB_4528

12. 3-hydroxyglutaryl-[acp]-methyl-ester hydro-lyase, EC 4.2.1.59
   H2O + Enoylglutaryl-[acp] methyl ester <-> 3-Hydroxyglutaryl-[acp] methyl ester  (intracellular)
   Genes: RPB_2818 or RPB_3354

13. 3-hydroxypimeloyl-[acp]-methyl-ester:NADP+ oxidoreductase, EC 1.1.1.100
   H(+) + NADPH + 3-Ketopimeloyl-[acp] methyl ester <-> NADP(+) + 3-Hydroxypimeloyl-[acp] methyl ester  (intracellular)
   Genes: RPB_0994 or RPB_2093 or RPB_2467 or RPB_3242 or RPB_3848 or RPB_3849 or RPB_3897 or RPB_4075 or RPB_4527 or RPB_4528

14. 3-hydroxypimeloyl-[acp]-methyl-ester hydro-lyase, EC 4.2.1.59
   H2O + Enoylpimeloyl-[acp] methyl ester <-> 3-Hydroxypimeloyl-[acp] methyl ester  (intracellular)
   Genes: RPB_2818 or RPB_3354

15. pimelyl-[acyl-carrier protein]-methyl-ester:NADP+ oxidoreductase, EC 1.3.1.10
   H(+) + NADPH + Enoylpimeloyl-[acp] methyl ester <-> Pimelyl-[acyl-carrier protein] methyl ester + NADP(+)  (intracellular)
   Genes: RPB_0611 or RPB_1025 or RPB_1211

16. malonyl-[acyl-carrier protein]-methyl-ester:malonyl-[acyl-carrier protein] C-acyltransferase, EC 2.3.1.179, 2.3.1.41
   CO(2) + holo-[acyl-carrier protein] + 3-Ketoglutaryl-[acp] methyl ester <-> carboxyacetyl-[acyl-carrier protein] + Malonyl-[acp] methyl ester  (intracellular)
   Genes: RPB_0612 or RPB_2469 or RPB_3355 or RPB_3356